Cardiolipin Biosynthesis CL(i-15:0/i-17:0/a-21:0/i-21:0) (PW550129)

Organism: Mus musculus
Category: Metabolic
Propagated by homology from PW478007

Summary:
Cardiolipin (CL) is an important component of the inner mitochondrial membrane where it constitutes about 20% of the total lipid composition. It is essential for the optimal function of numerous enzymes that are involved in mitochondrial energy metabolism (Wikipedia). Cardiolipin biosynthesis occurs mainly in the mitochondria, but there also exists an alternative synthesis route for CDP-diacylglycerol that takes place in the endoplasmic reticulum. This second route may supplement this pathway. All membrane-localized enzymes are coloured dark green in the image. First, dihydroxyacetone phosphate (or glycerone phosphate) from glycolysis is used by the cytosolic enzyme glycerol-3-phosphate dehydrogenase [NAD(+)] to synthesize sn-glycerol 3-phosphate. Second, the mitochondrial outer membrane enzyme glycerol-3-phosphate acyltransferase esterifies an acyl-group to the sn-1 position of sn-glycerol 3-phosphate to form 1-acyl-sn-glycerol 3-phosphate (lysophosphatidic acid or LPA). Third, the enzyme 1-acyl-sn-glycerol-3-phosphate acyltransferase converts LPA into phosphatidic acid (PA or 1,2-diacyl-sn-glycerol 3-phosphate) by esterifying an acyl-group to the sn-2 position of the glycerol backbone. PA is then transferred to the inner mitochondrial membrane to continue cardiolipin synthesis. Fourth, magnesium-dependent phosphatidate cytidylyltransferase catalyzes the conversion of PA into CDP-diacylglycerol. Fifth, CDP-diacylglycerol--glycerol-3-phosphate 3-phosphatidyltransferase synthesizes phosphatidylglycerophosphate (PGP). Sixth, phosphatidylglycerophosphatase and protein-tyrosine phosphatase dephosphorylates PGP to form phosphatidylglycerol (PG). Last, cardiolipin synthase catalyzes the synthesis of cardiolipin by transferring a phosphatidyl group from a second CDP-diacylglycerol to PG. It requires a divalent metal cation cofactor.

Proteins:
Glycerol-3-phosphate dehydrogenase [NAD(+)], cytoplasmic (Gpd1, P13707); Glycerol-3-phosphate dehydrogenase [NAD(+)], cytoplasmic (Gpd1, Q5DTS5); 1-Acyl-sn-glycerol-3-phosphate acyltransferase epsilon (Agpat5, Q9D1E8); 1-acyl-sn-glycerol-3-phosphate acyltransferase epsilon (Agpat5, Q8CGN6); Phosphatidate cytidylyltransferase 2 (Cds2, Q99L43); Phosphatidate cytidylyltransferase 2 (Cds2, Q6NSU1); CDP-diacylglycerol--glycerol-3-phosphate 3-phosphatidyltransferase, mitochondrial (Pgs1, Q8BHF7); CDP-diacylglycerol--glycerol-3-phosphate 3-phosphatidyltransferase, mitochondrial (Pgs1, Q8R4R7); Phosphatidylglycerophosphatase and protein-tyrosine phosphatase 1 (Ptpmt1, Q66GT5); Phosphatidylglycerophosphatase and protein-tyrosine phosphatase 1 (Ptpmt1, Q9D622); Glycerol-3-phosphate acyltransferase; Cardiolipin synthase

Genes in the diagram:
Gpam, Crls1

Metabolites:
CDP-DG(a-21:0/i-21:0); CDP-DG(i-15:0/i-17:0); Coenzyme A; Cytidine monophosphate; Cytidine triphosphate; Dihydroxyacetone phosphate; Glycerol 3-phosphate; Hydrogen Ion; Isoheptadecanoyl-CoA; Isopentadecanoyl-CoA; LysoPA(i-15:0/0:0); NAD; NADH; PA(i-15:0/i-17:0); PG(16:0/16:0); Phosphate; Pyrophosphate; Water

Reactions among these elements:
1. Dihydroxyacetone phosphate + NADH => Glycerol 3-phosphate + NAD; catalysed by Glycerol-3-phosphate dehydrogenase [NAD(+)], cytoplasmic (Gpd1)
2. Isopentadecanoyl-CoA + Glycerol 3-phosphate => Coenzyme A + LysoPA(i-15:0/0:0); catalysed by Glycerol-3-phosphate acyltransferase